iPfu, Genome-scale metabolic model of Pyrococcus furiosus Strain DSM 3638 (zhanglab/GEM-iPfu): "Arginine and Proline Metabolism"
Organism: an organism or community that the file does not name
3 reactions and 3 genes.

1. Ornithine carbamoyltransferase (OrnCT) (R01398), EC 2.1.3.3
   L-Ornithine (Orn) + Carbamoyl phosphate (Cbp) ⇌ Phosphate + L-Citrulline (Clt)  (cytosol)
   Genes: PF0594
   Evidence: PMID 18702616

2. L-Arginine:tRNA(Arg) ligase (AMP-forming) (R03646), EC 6.1.1.19
   ATP + L-Arginine (Arg-L) + tRNA(Arg) ⇌ Diphosphate + AMP + L-Arginyl-tRNA(Arg)  (cytosol)
   Genes: PF1380

3. L-proline:tRNA(Pro) ligase (AMP-forming) (R03661), EC 6.1.1.15
   ATP + L-Proline (Pro-L) + tRNA(Pro) ⇌ Diphosphate + AMP + L-Prolyl-tRNA(Pro)  (cytosol)
   Genes: PF1293

Genes: PF0594, PF1380, PF1293